One subsystem of Gut microbiome atlas model msp_0243, a genome-scale metabolic model of [Clostridium] sp. CAG:253 (metagenomic species pangenome msp_0243): 11 reactions.
The model file names no subsystems; reactions are grouped by the subsystem or pathway that their identifiers have in BiGG, VMH, KEGG or MetaCyc, so a group may be only a fragment of its pathway.

1. GTP 7,8-8,9-dihydrolase (pyrophosphate-forming), EC 3.5.4.25
   3 H2O + GTP → PPi + Formate + H+ + 2,5-Diamino-6-(5'-phosphoribosylamino)-4-pyrimidineone  (cytosol)

2. 2,5-Diamino-6-hydroxy-4-(5-phosphoribosylamino)-pyrimidine, EC 3.5.4.26
   H2O + H+ + 2,5-Diamino-6-(5'-phosphoribosylamino)-4-pyrimidineone → NH3 + 5-Amino-6--5-phosphoribosylaminouracil  (cytosol)

3. 5-amino-6-(5-phosphoribitylamino)uracil:NADP+ 1'-oxidoreductase, EC 1.1.1.193
   NADPH + H+ + 5-Amino-6--5-phosphoribosylaminouracil → NADP + 5-Amino-6--5-phosphoribitylaminouracil  (cytosol)

4. pyrimidine phosphatase, EC 3.1.3.-
   H2O + 5-Amino-6--5-phosphoribitylaminouracil → Phosphate + H+ + 4--1-D-Ribitylamino-5-aminouracil  (cytosol)

5. 6,7-Dimethyl-8-(1-D-ribityl)lumazine:6,7-dimethyl-8-(1-D-ribityl), EC 2.5.1.9
   4--1-D-Ribitylamino-5-aminouracil + 3-4-dihydroxy-2-butanone4-phosphate ⇌ 2 H2O + Phosphate + H+ + 6-7-Dimethyl-8--1-D-ribityllumazine  (cytosol)

6. 6,7-Dimethyl-8-(1-D-ribityl)lumazine:6,7-dimethyl-8-(1-D-ribityl), EC 2.5.1.9
   2 6-7-Dimethyl-8--1-D-ribityllumazine → Riboflavin + 4--1-D-Ribitylamino-5-aminouracil  (cytosol)

7. ATP:riboflavin 5'-phosphotransferase, EC 2.7.1.26
   ATP + Riboflavin → ADP + FMN  (cytosol)

8. ATP:FMN adenylyltransferase, EC 2.7.7.2
   ATP + FMN → PPi + FAD  (cytosol)

9. Riboflavin-5-phosphate phosphohydrolase (acid optimum), EC 3.1.3.2
   H2O + FMN → Phosphate + H+ + Riboflavin  (cytosol)

10. CTP:riboflavin 5'-phosphotransferase, EC 2.7.1.161
   CTP + Riboflavin ⇌ FMN + CDP  (cytosol)

11. 3,4-Dihydroxy-2-butanone 4-phosphate synthase, EC 4.1.99.12
   D-Ribulose5-phosphate → Formate + H+ + 3-4-dihydroxy-2-butanone4-phosphate  (cytosol)

Subsystem: Riboflavin metabolism